One subsystem of iSB619-kegg (desmondlun/MOST), a genome-scale metabolic model of Staphylococcus aureus subsp. aureus N315: 6 reactions and 5 genes.

1. [acyl-carrier-protein] phosphodiesterase, EC 3.1.4.14
   acyl carrier protein + H2O → apoprotein + H+ + Pantetheine 4'-phosphate  (cytosol)
   Genes: SA0204

2. GTP cyclohydrolase I, EC 3.5.4.16
   GTP + H2O → 2-Amino-4-hydroxy-6-(erythro-1,2,3-trihydroxypropyl)dihydropteridine triphosphate + Formate + H+  (cytosol)
   Genes: SA0683

3. Heme O synthase, EC 2.5.1.-
   Farnesyl diphosphate + H2O + Protoheme → Heme O + Diphosphate  (cytosol)
   Genes: SA0965

4. _5,10-methylenetetrahydrofolate reductase (NADH), EC 1.5.1.20
   2 H+ + 5,10-Methylenetetrahydrofolate + NADH → 5-Methyltetrahydrofolate + NAD+  (cytosol)

5. nicotinate-nucleotide adenylyltransferase, EC 2.7.7.18
   ATP + H+ + Nicotinate D-ribonucleotide → Deamino-NAD+ + Diphosphate  (cytosol)
   Genes: SA1422

6. naphthoate synthase (reversible), EC 4.1.3.36
   O-Succinylbenzoyl-CoA ⇌ CoA + 1,4-Dihydroxy-2-naphthoate  (cytosol)
   Genes: SA0898

Subsystem: Vitamins _amp